Amino sugar and nucleotide sugar metabolism in Mycolicibacterium flavescens
Subsystem of 1776.13 (emmamglass/ProbioticsAndWomensHealth), a genome-scale metabolic model of Mycolicibacterium flavescens. It holds 11 reactions and 15 genes.
The model file names no subsystems; reactions are grouped by the subsystem or pathway that their identifiers have in BiGG, VMH, KEGG or MetaCyc, so a group may be only a fragment of its pathway.
Gene identifiers with a prefix, such as rmr:Rmar_0925, appear to be sequence matches in KEGG and can belong to other species.

- Chitobiose + H2O <-> 2 N-Acetyl-beta-D-glucosamine in the cytosol. chitobiose N-acetylglucosaminohydrolase (EC 3.2.1.52), encoded by rmr:Rmar_0925 or pth:PTH_2281 or rmg:Rhom172_1941 or mphl:MPHLCCUG_04864 or rbar:AWN76_000305 or mrh:MycrhN_0798 or aaxa:NCTC10138_00181.
- UDP-L-Ara4O + L-Glutamate <-> UDP-L-Ara4N + 2-Oxoglutarate in the cytosol. rxn07474 (EC 2.6.1.87, 2.6.1.92), encoded by dol:Dole_2465.
- NADP + UDP-MurNAc <-> UDP-N-acetylglucosamine enolpyruvate + NADPH + H+ in the cytosol. UDP-N-acetylmuramate:NADP+ oxidoreductase (EC 1.1.1.158, 1.3.1.98), encoded by mphl:MPHLCCUG_04516.
- UDP-MurNAc + NAD <-> NADH + H+ + UDP-N-acetylglucosamine enolpyruvate in the cytosol. UDP-N-acetylmuramate:NADP+ oxidoreductase (EC 1.1.1.158, 1.3.1.98), encoded by mphl:MPHLCCUG_04516.
- N-Acetyl-D-glucosamine 6-phosphate + H2O <-> D-Glucosamine phosphate + Acetate in the cytosol. N-Acetyl-D-glucosamine-6-phosphate amidohydrolase (EC 3.5.1.25), encoded by acta:C1701_11900.
- D-Glucosamine phosphate <-> D-Glucosamine1-phosphate in the cytosol. Phosphoglucosamine Mutase (EC 5.4.2.10), encoded by msa:Mycsm_01094.
- Acetyl-CoA + D-Glucosamine1-phosphate -> CoA + H+ + N-Acetyl-D-glucosamine1-phosphate in the cytosol. Glucosamine-1-Phosphate N-Acetyltransferase (EC 2.3.1.157), encoded by mphl:MPHLCCUG_04362.
- N-Acetyl-D-glucosamine1-phosphate + UTP <-> PPi + UDP-N-acetylglucosamine in the cytosol. Udp-N-Acetylglucosamine Diphosphorylase (EC 2.7.7.23), encoded by mphl:MPHLCCUG_04362.
- UDP-N-acetylglucosamine + Phosphoenolpyruvate -> UDP-N-acetylglucosamine enolpyruvate + Phosphate in the cytosol. Phosphoenolpyruvate:Udp-N-Acetyl-D-Glucosamine 1-Carboxyvinyl-Transferase (EC 2.5.1.7), encoded by msa:Mycsm_04708.
- UDP-N-acetyl-D-mannosamine + H2O + 2 NAD <-> UDP-N-acetyl-D-mannosaminouronate + 2 NADH + 3 H+ in the cytosol. UDP-N-acetyl-D-mannosamine:NAD+ 1-oxidoreductase (EC 1.1.1.-, 1.1.1.336), encoded by mphl:MPHLCCUG_01587.
- CDPparatose <-> CDPtyvelose in the cytosol. CDP-3,6-dideoxy-D-glucose 2-epimerase (EC 5.1.3.10), encoded by tmo:TMO_a0325.

Genes: rmr:Rmar_0925, pth:PTH_2281, rmg:Rhom172_1941, mphl:MPHLCCUG_04864, rbar:AWN76_000305, mrh:MycrhN_0798, aaxa:NCTC10138_00181, dol:Dole_2465, mphl:MPHLCCUG_04516, acta:C1701_11900, msa:Mycsm_04708, mphl:MPHLCCUG_01587, tmo:TMO_a0325, msa:Mycsm_01094, mphl:MPHLCCUG_04362